Clostridium_acetobutylicum_ATCC_824_SEED_model (yw595/SEED): Sucrose Metabolism
Organism: Clostridium acetobutylicum ATCC 824
4 reactions and 5 genes.

1. ATP:alpha-D-glucose-1-phosphate adenyltransferase, EC 2.7.7.27
   ATP + Glucose-1-phosphate <=> PPi + ADPglucose  (cytosol)
   Genes: peg.2383 and peg.2384

2. UTP:alpha-D-glucose-1-phosphate uridylyltransferase, EC 2.7.7.9
   UTP + Glucose-1-phosphate <=> PPi + UDP-glucose  (cytosol)
   Genes: (peg.2396) or (peg.2480)

3. ATP:D-glucose 6-phosphotransferase, EC 2.7.1.1
   ATP + beta-D-Glucose <=> ADP + beta-D-Glucose 6-phosphate  (cytosol)
   Genes: peg.2749

4. ATP:D-glucose 6-phosphotransferase, EC 2.7.1.2
   ATP + D-Glucose <=> ADP + D-glucose-6-phosphate  (cytosol)
   Genes: peg.2749